One subsystem of AGORA2 Escherichia coli KTE218, a genome-scale metabolic model of Escherichia coli KTE218, version 2.01: 11 reactions and 10 genes.

1. 1-Phosphatidyl-1D-Myo-Inositol-3, 4-Bisphosphate 4-Phosphohydrolase, EC 3.1.3.66
   H2O + 1-phosphatidyl-1D-myo-inositol 3,4-bisphosphate(5-) -> 1-phosphatidyl-1D-myo-inositol 3-phosphate(3-) + phosphate  (cytosol)
   Genes: A17A_RS19980
   Rhea 17196; KEGG R07299

2. Inositol-1, 4, 5-Trisphosphate 3-Kinase
   ATP + 1D-myo-inositol 1,4,5-trisphosphate(6-) -> ADP + H+ + 1D-myo-inositol 1,3,4,5-tetrakisphosphate(8-)  (cytosol)
   Genes: WP_000570571.1 or A17A_RS14765
   MetaNetX MNXR101564

3. Inositol-1, 3, 4, 5-Trisphosphate 5-Phosphatase
   H2O + 1D-myo-inositol 1,3,4,5-tetrakisphosphate(8-) -> 1D-myo-inositol 1,3,4-trisphosphate(6-) + phosphate  (cytosol)
   Genes: WP_000589433.1
   MetaNetX MNXR100889

4. Inositol-1, 4, 5-Trisphosphate 5-Phosphatase
   H2O + 1D-myo-inositol 1,4,5-trisphosphate(6-) -> (1R,2R,3R,4R,5R,6S)-2,3,5,6-tetrahydroxy-4-(phosphonatooxy)cyclohexyl phosphate + phosphate  (cytosol)
   Genes: WP_000589433.1
   MetaNetX MNXR101565

5. Myo-Inositol 1-Phosphatase, EC 3.1.3.25
   H2O + 1D-myo-inositol 1-phosphate(2-) -> myo-inositol + phosphate  (cytosol)
   Genes: A17A_RS06970
   Rhea 27673; KEGG R01185; MetaNetX MNXR101570

6. Inositol-3, 4-Bisphosphate 4-Phosphatase, EC 3.1.3.66
   H2O + 1D-myo-Inositol 3,4-bisphosphate -> 1D-myo-inositol 3-phosphate(2-) + phosphate  (cytosol)
   Genes: A17A_RS19980
   MetaNetX MNXR100776

7. Myo-Inositol 3-Phosphatase, EC 3.1.3.25
   H2O + 1D-myo-inositol 3-phosphate(2-) -> myo-inositol + phosphate  (cytosol)
   Genes: A17A_RS06970
   Rhea 30742; KEGG R01187; MetaNetX MNXR101574

8. Myo-Inositol 4-Phosphatase, EC 3.1.3.25
   H2O + 1D-myo-inositol 4-phosphate(2-) -> myo-inositol + phosphate  (cytosol)
   Genes: A17A_RS06970
   Rhea 30738; KEGG R01186; MetaNetX MNXR101579

9. myo-Inositol-hexakisphosphate 6-phosphohydrolase
   H2O + myo-inositol hexakisphosphate(12-) <-> myo-inositol 1,3,4,5,6-pentakisphosphate(10-) + phosphate  (cytosol)
   Genes: WP_001132964.1 or A17A_RS19145

10. Phosphatidylinositol-3,4,5-trisphosphate 3-phosphohydrolase
   H2O + 1-phosphatidyl-1D-myo-inositol 3,4,5-trisphosphate(7-) <-> phosphatidylinositol 4,5-bisphosphate + phosphate  (cytosol)
   Genes: WP_000491477.1

11. ATP:1-phosphatidyl-1D-myo-inositol-4-phosphate 5-phosphotransferase
   ATP + 1-phosphatidyl-1D-myo-inositol 4-phosphate(3-) <-> ADP + H+ + phosphatidylinositol 4,5-bisphosphate  (cytosol)
   Genes: WP_000193393.1 or WP_000818618.1

Genes: A17A_RS19980, WP_000589433.1, WP_000570571.1, A17A_RS14765, A17A_RS06970, WP_001132964.1, A17A_RS19145, WP_000491477.1, WP_000193393.1, WP_000818618.1

Subsystem: Inositol phosphate metabolism